# Cardiolipin Biosynthesis CL(18:0/18:4(6Z,9Z,12Z,15Z)/20:3(11Z,14Z,17Z)/20:5(5Z,8Z,11Z,14Z,17Z)) (SMP0650814)

Organism: Rattus norvegicus
Category: Metabolite Pathway / Metabolic

## Description
Cardiolipin (CL) is an important component of the inner mitochondrial membrane where it constitutes about 20% of the total lipid composition. It is essential for the optimal function of numerous enzymes that are involved in mitochondrial energy metabolism (Wikipedia). Cardiolipin biosynthesis occurs mainly in the mitochondria, but there also exists an alternative synthesis route for CDP-diacylglycerol that takes place in the endoplasmic reticulum. This second route may supplement this pathway. All membrane-localized enzymes are coloured dark green in the image. First, dihydroxyacetone phosphate (or glycerone phosphate) from glycolysis is used by the cytosolic enzyme glycerol-3-phosphate dehydrogenase [NAD(+)] to synthesize sn-glycerol 3-phosphate. Second, the mitochondrial outer membrane enzyme glycerol-3-phosphate acyltransferase esterifies an acyl-group to the sn-1 position of sn-glycerol 3-phosphate to form 1-acyl-sn-glycerol 3-phosphate (lysophosphatidic acid or LPA). Third, the enzyme 1-acyl-sn-glycerol-3-phosphate acyltransferase converts LPA into phosphatidic acid (PA or 1,2-diacyl-sn-glycerol 3-phosphate) by esterifying an acyl-group to the sn-2 position of the glycerol backbone. PA is then transferred to the inner mitochondrial membrane to continue cardiolipin synthesis. Fourth, magnesium-dependent phosphatidate cytidylyltransferase catalyzes the conversion of PA into CDP-diacylglycerol. Fifth, CDP-diacylglycerol--glycerol-3-phosphate 3-phosphatidyltransferase synthesizes phosphatidylglycerophosphate (PGP). Sixth, phosphatidylglycerophosphatase and protein-tyrosine phosphatase dephosphorylates PGP to form phosphatidylglycerol (PG). Last, cardiolipin synthase catalyzes the synthesis of cardiolipin by transferring a phosphatidyl group from a second CDP-diacylglycerol to PG. It requires a divalent metal cation cofactor.

## References
PMID 15057822, PMID 22673903, PMID 15489334, PMID 15632090